357544.13 (emmamglass/PATHGENN): Reactions with no subsystem
Organism: Helicobacter pylori HPAG1
75 reactions and 58 genes.
Identifiers like nfl:COO91_09406 are KEGG genes, often of other species, which seem to stand in for this genome's matching genes.

1. NADH:(quinone-acceptor) oxidoreductase (rxn06429_c), EC 1.6.5.2
   Vitamin K + NADH + H+ <=> Reduced Vitamin K + NAD  (cytosol)
   Genes: nfl:COO91_09406

2. 4-(phosphonooxy)threonine:NAD oxidoreductase (rxn11663_c), EC 1.1.1.262
   NAD + 4-(Phosphonooxy)-threonine => NADH + CO2 + 3-Amino-2-oxopropyl phosphate  (cytosol)
   Genes: rhj:HZY79_12550 or hpy:HP1583

3. Pled (rxn26310_c), EC 2.7.7.65
   2 GTP <=> cdiGMP + 2 PPi + 2 H+  (cytosol)
   Genes: dti:Desti_0042 or hmc:HYPMC_1121 or gao:A2G06_00385 or spdr:G6053_08990 or hmr:Hipma_0333 or salq:SYNTR_2283

4. Phosphodiesterase (Misleading) (rxn26073_c), EC 3.1.4.52
   H2O + cdiGMP <=> 5'-Phosphoguanylyl(3'->5')guanosine + H+  (cytosol)
   Genes: mad:HP15_p187g91

5. [enzyme]-S-sulfanylcysteine:tRNA-uridine sulfurtransferase(ATP-hydrolysing) (rxn14132_c), EC 2.8.1.4
   tRNA uridine + C15812 + ATP <=> tRNA containing s2U + C15811 + PPi + AMP  (cytosol)
   Genes: hpa:HPAG1_1282 or hpa:HPAG1_0013

6. 3'(2'),5'-BISPHOSPHATE-NUCLEOTIDASE-RXN (rxn32810_c), EC 3.1.3.7
   Adenosine 3-5-bisphosphate + H2O => Phosphate + AMP  (cytosol)
   Genes: dat:HRM2_10850 or kst:KSMBR1_2007 or mgos:DIU38_022170

7. Cytochrome C Oxidase (rxn33884_c), EC 1.7.2.1, 1.9.3.1
   O2 + 4 Cytochrome c2+ + 4 H+ <=> 4 Cytochrome c3+ + 2 H2O  (cytosol)
   Genes: rbar:AWN76_001580 or gim:F1728_07330 or gst:HW35_16095

8. Methanol Hydrogen Peroxide Oxidoreductase (rxn31397_c), EC 1.11.1.21, 1.11.1.6, 1.11.1.7
   H2O2 + Methanol => Formaldehyde + 2 H2O  (cytosol)
   Genes: hpa:HPAG1_0858 or hpa:HPAG1_0461

9. 3-Methyl-2-Oxobutanoate:Lipoamide Oxidoreductase(Decarboxylating And Acceptor-2-Methylpropanoylating) (rxn30541_c), EC 1.2.4.4
   3-Methyl-2-oxobutanoate + Lipoamide + H+ => S-(2-Methylpropionyl)-dihydrolipoamide + CO2  (cytosol)
   Genes: vbs:EGM51_15505

10. 2-oxoisovalerate dehydrogenase, putative / 3-methyl-2-oxobutanoate dehydrogenase, putative / branched-chain alpha-keto acid dehydrogenase E1 alpha subunit, putative (rxn31250_c), EC 1.2.4.4
   2-Oxo-3-methylvalerate + H+ + Lipoamide <=> S-(2-Methylbutanoyl)-dihydrolipoamide + CO2  (cytosol)
   Genes: vbs:EGM51_15505

11. (5-L-Glutamyl)-Peptide:Se-Methylselenocysteine 5-Glutamyltransferase (rxn06817_c), EC 2.3.2.2
   Se-Methylselenocysteine + (5-L-Glutamyl)-peptide <=> 5-L-Glutamyl-Se-methylselenocysteine + Peptide  (cytosol)
   Genes: hpa:HPAG1_1056

12. gamma-glutamyltranspeptidase family protein (rxn31675_c), EC 2.3.2.2
   Leukotriene C4 + H2O <=> LTD4 + 2-Aminoglutaric acid  (cytosol)
   Genes: hpa:HPAG1_1056

13. Gamma Glutamyl Beta Aminopropiononitrile Amidohydrolase (rxn31443_c)
   2-Aminoglutaric acid + H+ + L-3-Cyanoalanine => gamma-Glutamyl-3-aminopropiononitrile + H2O + CO2  (cytosol)
   Genes: hpa:HPAG1_1056

14. Purine-Nucleoside:Phosphate Ribosyltransferase (rxn01684_c), EC 2.4.2.1
   Purine + Ribose 1-phosphate => Nebularine + Phosphate  (cytosol)
   Genes: hpa:HPAG1_1117 or grl:LPB144_01320

15. (FeFe)-hydrogenase (rxn35454_c), EC 1.12.7.2, 1.12.99.-
   2 H+ + 2 Reducedferredoxin <=> H2 + 2 Oxidizedferredoxin  (cytosol)
   Genes: atm:ANT_22050 or vai:BU251_04515

16. 2-oxoglutarate synthase (rxn31312_c), EC 1.2.7.3
   CO2 + H+ + Succinyl-CoA + Reducedferredoxin <=> CoA + 2-Oxoglutarate + Oxidizedferredoxin  (cytosol)
   Genes: heo:C694_03035 or hpa:HPAG1_0569 or hpa:HPAG1_0571 or hpa:HPAG1_0570

17. rxn43849_c, EC 2.6.1.111
   2-Oxoglutarate + 3-Aminobutanoyl-CoA => L-Glutamate + Acetoacetyl-CoA  (cytosol)

18. Protein biosynthesis (protein_rxn)
   0.05 L-Histidine + 0.5 L-Alanine + 0.25 L-Arginine + 0.5 L-Asparagine + 0.5 L-Aspartate + 0.05 L-Cysteine + 0.25 L-Glutamine + 0.5 L-Glutamate + 0.5 Glycine + 0.5 L-Isoleucine + 0.5 L-Leucine + 0.5 L-Lysine + 0.25 L-Methionine + 0.5 L-Phenylalanine + 0.25 L-Proline + 0.5 L-Serine + 0.5 L-Threonine + 0.05 L-Tryptophan + 0.25 L-Tyrosine + 0.5 L-Valine + H2O + 20 ATP => Protein biosynthesis + 20 ADP + 20 Phosphate  (cytosol)

19. Biomass Reaction (biomass_GmNeg)
   0.4 Protein biosynthesis + 0.15 RNA transcription + 0.05 DNA replication + 0.05 Lipid + 0.2 Cofactor Pool + 20 H2O + 20 ATP => Biomass + 20 ADP + 20 Phosphate  (cytosol)

20. Glucose 6-Phosphate Dehydrogenase (G6P-A) (rxn35355_c), EC 1.1.1.49
   NADP + 6-O-phosphonato-alpha-D-glucopyranose <=> NADPH + H+ + 6-phospho-D-glucono-1-5-lactone  (cytosol)
   Genes: hpa:HPAG1_1039

21. Plastoquinol:oxidized-plastocyanin oxidoreductase (rxn12059_c), EC 1.10.9.1
   Plastoquinol-9 + 2 Oxidized plastocyanin <=> Plastoquinone A + 2 Reduced plastocyanin + 2 H+  (cytosol)
   Genes: gbm:Gbem_1088

22. Plastoquinol:oxidized-plastocyanin oxidoreductase (rxn11995_c), EC 1.10.9.1
   Plastoquinol-1 + 2 Oxidized plastocyanin <=> Plastoquinone-1 + 2 H+ + 2 Reduced plastocyanin  (cytosol)
   Genes: gbm:Gbem_1088

23. dTDPglucose 4-epimerase (rxn32605_c), EC 5.1.3.2
   dTDPglucose <=> dTDP-galactose  (cytosol)
   Genes: hpa:HPAG1_1033

24. ATP:adenylylsulfate 3'-phosphotransferase (rxn03372_c), EC 2.7.1.25
   ATP + Adenylylselenate <=> 3'-Phosphoadenylylselenate + ADP + H+  (cytosol)
   Genes: ahu:A6A40_03165 or pmob:HG718_01310 or bra:BRADO1063 or aol:S58_11700

25. Nicotinate Nucleotide Pyrophosphate Phosphoribosyltransferase Carboxylating (rxn31437_c)
   H+ + 5 PRPP + 3 Quinolinate => 13 CO + 6 PPi + 3 Nicotinate ribonucleotide  (cytosol)
   Genes: hpa:HPAG1_1302

26. N-Acetylmuramoyl-Ala amidohydrolase (rxn02875_c), EC 3.5.1.28
   N-Acetylmuramoyl-Ala + H2O <=> N-Acetyl-D-muramoate + L-Alanine  (cytosol)
   Genes: bcoh:BC6307_16085 or hpa:HPAG1_0757 or smai:EXU30_06550

27. 4-Carboxy-4-hydroxy-2-oxoadipate hydro-lyase (rxn03272_c), EC 4.2.1.80
   4-Carboxy-4-hydroxy-2-oxoadipate <=> 4-Carboxy-2-oxo-3-hexenedioate + H2O  (cytosol)
   Genes: ebw:BWG_0239

28. tRNA-guanine:queuine tRNA-ribosyltransferase (rxn06485_c), EC 2.4.2.29
   Base Q + tRNA guanine <=> tRNA queuine + Guanine  (cytosol)
   Genes: hpa:HPAG1_0283 or psf:PSE_3210

29. Monocarboxylic acid amide amidohydrolase (rxn06522_c), EC 3.5.1.4
   Monocarboxylic acid amide + H2O <=> Carboxylic acid + NH3  (cytosol)
   Genes: hpa:HPAG1_0296 or vei:Veis_0353

30. precorrin-6Y C5,15-methyltransferase (decarboxylating) (rxn04051_c), EC 2.1.1.132
   Cobalt-precorrin 6B + 2 S-Adenosyl-L-methionine <=> Cobalt-precorrin 8 + CO2 + 2 S-Adenosyl-homocysteine + H+  (cytosol)
   Genes: pbq:C3V37_02295

31. Aconitate Hydratase, Glyoxysome (rxn35518_c), EC 4.2.1.3
   Citrate <=> Isocitrate  (cytosol)
   Genes: hpa:HPAG1_0764

32. Acylphosphatase (rxn34191_c), EC 3.6.1.7
   H2O + 1,3-Bisphospho-D-glycerate => Phosphate + H+ + 3-Phosphoglycerate  (cytosol)
   Genes: cma:Cmaq_1977

33. ATP:N-acetyl-D-glucosamine 1-phosphotransferase (rxn15882_c), EC 2.7.1.162
   ATP + N-Acetyl-beta-D-glucosamine <=> 2-acetamido-2-deoxy-1-O-phosphonato-alpha-D-glucopyranose + ADP + H+  (cytosol)
   Genes: psf:PSE_0650

34. Malate Oxidase (rxn20161_c), EC 1.1.3.3
   O2 + L-Malate => H2O2 + Oxaloacetate  (cytosol)
   Genes: hpa:HPAG1_0087

35. O3-Acetyl-L-serine acetate-lyase (adding hydrogen sulfide) (rxn33241_c), EC 2.5.1.47, 2.5.1.49
   H2S2O3 + O-Acetyl-L-serine + trdrd <=> Sulfite + Acetate + H+ + L-Cysteine + trdox  (cytosol)
   Genes: hpa:HPAG1_0107

36. thiazole phosphate synthesis (rxn09310_c)
   ATP + L-Tyrosine + L-Cysteine + 1-deoxy-D-xylulose5-phosphate => 4-Hydroxy-benzylalcohol + H2O + CO2 + PPi + AMP + L-Alanine + 2 H+ + 4-Methyl-5--2-phosphoethyl-thiazole  (cytosol)

37. 4-hydroxy-benzyl-alcohol dehydrogenase (rxn12239_c)
   4-Hydroxy-benzylalcohol + NAD => p-Hydroxybenzaldehyde + NADH + H+  (cytosol)

38. 1.3.1.10-RXN (rxn37889_c), EC 1.3.1.104, 1.3.1.39
   Acyl-[acyl-carrier protein] + NADP <=> trans-2,3-Dehydroacyl-[acyl-carrier protein] + NADPH + H+  (cytosol)
   Genes: hpa:HPAG1_0189

39. CTP:tRNA cytidylyltransferase (rxn16221_c), EC 2.7.7.72
   tRNA with a 3' cytidine + CTP <=> tRNA with a 3' CC + PPi + H+  (cytosol)
   Genes: psor:RSJ16_14500

40. ATP:tRNA adenylyltransferase (rxn16223_c), EC 2.7.7.72
   tRNA with a 3' CC + ATP <=> tRNA with a 3' CCA end + PPi + H+  (cytosol)
   Genes: psor:RSJ16_14500

41. Atp:L-Selenomethione S-Adenosyltransferase (rxn03264_c), EC 2.5.1.6
   H2O + ATP + Selenomethionine <=> Se-Adenosylselenomethionine + Phosphate + PPi + H+  (cytosol)
   Genes: hpa:HPAG1_0191

42. Glycerol-3-Phosphate: Acyl-Coa Acyltransferase (16:0) (rxn10202_c), EC 2.3.1.15
   H+ + Glycerol-3-phosphate + Palmitoyl-CoA => 1-hexadecanoyl-sn-glycerol 3-phosphate + CoA  (cytosol)

43. palmitoyl-1-acylglycerol-3-phosphate O-acyltransferase (rxn10211_c), EC 2.3.1.51
   Palmitoyl-CoA + 1-hexadecanoyl-sn-glycerol 3-phosphate => CoA + 1,2-dihexadecanoyl-sn-glycerol 3-phosphate  (cytosol)

44. Phosphatidate phosphatase (n-C16:0) (rxn09065_c), EC 3.1.3.4
   1,2-dihexadecanoyl-sn-glycerol 3-phosphate + H2O => Phosphate + H+ + 1,2-Diacyl-sn-glycerol dihexadecanoyl  (cytosol)

45. palmitoyl-UDP-glucosyltransferase (monoglucosyl) (rxn10280_c)
   1,2-Diacyl-sn-glycerol dihexadecanoyl + UDP-glucose => Monoglucosyl-1,2 dipalmitoylglycerol + UDP  (cytosol)

46. Lipid composition (lipid_rxn)
   0.005 Phosphatidylglycerophosphate ditetradecanoyl + 0.005 Phosphatidylglycerophosphate dihexadecanoyl + 0.005 Phosphatidylglycerol dioctadecanoyl + 0.005 Diglucosyl-1,2 dipalmitoylglycerol + 0.005 Diglucosyl-1,2 dimyristoylglycerol + 0.005 Monoglucosyl-1,2 dipalmitoylglycerol + 0.005 Monoglucosyl-1,2 dimyristoylglycerol => Lipid  (cytosol)

47. palmitoyl-UDP-glucosyltransferase (diglucosyl) (rxn10271_c)
   UDP-glucose + Monoglucosyl-1,2 dipalmitoylglycerol => UDP + Diglucosyl-1,2 dipalmitoylglycerol  (cytosol)

48. CDP-diacylglycerol synthetase (n-C16:0) (rxn08309_c), EC 2.7.7.41
   CTP + 1,2-dihexadecanoyl-sn-glycerol 3-phosphate => CDP-1,2-dihexadecanoylglycerol + PPi + H+  (cytosol)

49. Phosphatidylglycerol synthase (n-C16:0) (rxn09111_c), EC 2.7.8.5
   Glycerol-3-phosphate + CDP-1,2-dihexadecanoylglycerol => CMP + Phosphatidylglycerophosphate dihexadecanoyl  (cytosol)

50. Fatty Acid Biosynthesis (N-C18:0) (rxn10954_c)
   16 NADPH + 15 H+ + Acetoacetyl-ACP + 7 Malonyl-acyl-carrierprotein- => Octadecanoyl-ACP + 8 H2O + 16 NADP + 7 CO2 + 7 ACP  (cytosol)

51. 1-octadecanoyl-sn-glycerol 3-phosphate O-acyltransferase (n-C18:0) (rxn08088_c), EC 2.3.1.51
   1-octadecanoyl-sn-glycerol 3-phosphate + 2 H+ + Octadecanoyl-ACP => 1,2-dioctadecanoyl-sn-glycerol 3-phosphate + ACP  (cytosol)

52. CDP-diacylglycerol synthetase (n-C18:0) (rxn08311_c), EC 2.7.7.41
   1,2-dioctadecanoyl-sn-glycerol 3-phosphate + CTP => CDP-1,2-dioctadecanoylglycerol + PPi + H+  (cytosol)

53. Phosphatidylglycerol synthase (n-C18:0) (rxn09113_c), EC 2.7.8.5
   Glycerol-3-phosphate + CDP-1,2-dioctadecanoylglycerol => Phosphatidylglycerophosphate dioctadecanoyl + CMP  (cytosol)

54. phosphatidylglycerol phosphate phosphatase (n-C18:0) (rxn09106_c), EC 3.1.3.27
   H2O + Phosphatidylglycerophosphate dioctadecanoyl => Phosphate + H+ + Phosphatidylglycerol dioctadecanoyl  (cytosol)

55. glycerol-3-phosphate acyltransferase (C18:0) (rxn08551_c), EC 2.3.1.15
   H+ + Glycerol-3-phosphate + Octadecanoyl-ACP => ACP + 1-octadecanoyl-sn-glycerol 3-phosphate  (cytosol)

56. 4-amino-2-methyl-5-phosphomethylpyrimidine synthetase (rxn10095_c)
   AIR + H2O => 2 Formate + 4 H+ + 4-Amino-5-phosphomethyl-2-methylpyrimidine  (cytosol)

57. L-Aspartate:ammonia ligase (ADP-forming) (rxn00339_c), EC 6.3.1.4
   ATP + NH3 + L-Aspartate => L-Asparagine + ADP + Phosphate + H+  (cytosol)

58. Hydrogen Sulfide Nadp Oxidoreductase (rxn31408_c)
   3 H2O + NADP + H2S => NADPH + 5 H+ + Sulfite  (cytosol)

59. Cofactor Pool (cofactor_rxn)
   0.005 Pyridoxol + 0.005 Mn2+ + 0.005 Ca2+ + 0.005 K+ + 0.005 BIOT + 0.005 PAN + 0.005 Folate + 0.005 Nicotinamide + 0.005 ABEE + 0.005 Riboflavin + 0.005 Thiamin + 0.005 Co2+ + 0.005 Mg + 0.005 Na+ + 0.005 Fe2+ + 0.005 Cl- + 0.005 Acetyl-CoA + 0.0005 CoA + 0.0005 FAD + 0.005 NAD + 0.005 NADH + 0.005 NADP + 0.005 NADPH + 0.005 ATP + 0.005 ADP + 0.5 Phosphate + 0.005 PPi + 0.005 GTP + 0.005 GDP => Cofactor Pool  (cytosol)

60. Succinate dehydrogenase (ubiquinone) (rxn33444_c), EC 1.3.5.1
   Succinate => 2 H+ + Fumarate  (cytosol)

61. glycerol-3-phosphate acyltransferase (C14:0) (rxn08547_c), EC 2.3.1.15
   Glycerol-3-phosphate + Myristoyl-ACP => ACP + 1-tetradecanoyl-sn-glycerol 3-phosphate  (cytosol)

62. 1-tetradecanoyl-sn-glycerol 3-phosphate O-acyltransferase (n-C14:0) (rxn08084_c), EC 2.3.1.51
   1-tetradecanoyl-sn-glycerol 3-phosphate + H+ + Myristoyl-ACP => 1,2-ditetradecanoyl-sn-glycerol 3-phosphate + ACP  (cytosol)

63. CDP-diacylglycerol synthetase (n-C14:0) (rxn08307_c), EC 2.7.7.41
   1,2-ditetradecanoyl-sn-glycerol 3-phosphate + CTP => CDP-1,2-ditetradecanoylglycerol + PPi + H+  (cytosol)

64. Phosphatidylglycerol synthase (n-C14:0) (rxn09109_c), EC 2.7.8.5
   Glycerol-3-phosphate + CDP-1,2-ditetradecanoylglycerol => CMP + Phosphatidylglycerophosphate ditetradecanoyl  (cytosol)

65. Phosphatidate phosphatase (n-C14:0) (rxn09063_c), EC 3.1.3.4
   H2O + 1,2-ditetradecanoyl-sn-glycerol 3-phosphate => Phosphate + H+ + 1,2-Diacyl-sn-glycerol ditetradecanoyl  (cytosol)

66. myristoyl-UDP-glucosyltransferase (monoglucosyl) (rxn10281_c)
   1,2-Diacyl-sn-glycerol ditetradecanoyl + UDP-glucose => UDP + Monoglucosyl-1,2 dimyristoylglycerol  (cytosol)

67. myristoyl-UDP-glucosyltransferase (diglucosyl) (rxn10272_c)
   Monoglucosyl-1,2 dimyristoylglycerol + UDP-glucose => Diglucosyl-1,2 dimyristoylglycerol + UDP  (cytosol)

68. RNA transcription (rna_rxn)
   0.5 CTP + 0.5 UTP + 2 ATP + 0.5 GTP + H2O => RNA transcription + 2 ADP + 2 Phosphate + PPi  (cytosol)

69. DNA replication (dna_rxn)
   dATP + 0.5 dCTP + TTP + 0.5 dGTP + 4 ATP + H2O => DNA replication + 4 ADP + 4 Phosphate + PPi  (cytosol)

70. Ornithine Ketoacid Aminotransferase (rxn38907_c), EC 2.6.1.13
   Pyruvate + Ornithine => L-Alanine + L-Glutamate5-semialdehyde  (cytosol)

71. Acetyl-Coa Carboxylase (Biotin-Dependent) (rxn34705_c), EC 6.4.1.2
   Carboxybiotin-carboxyl-carrier protein + Acetyl-CoA <=> Holo-[carboxylase] + Malonyl-CoA  (cytosol)
   Genes: hpa:HPAG1_0535 or hpa:HPAG1_0934

72. B-Ketoacyl Synthetase (Palmitate, N-C16:0) (rxn05291_c)
   14 NADPH + Acetyl-CoA + 20 H+ + 7 Malonyl-CoA => 6 H2O + 14 NADP + 8 CoA + 7 CO2 + Palmitate  (cytosol)

73. biotin carboxylase (rxn34708_c), EC 6.3.4.14
   ATP + H2CO3 + Holo-[carboxylase] <=> ADP + Phosphate + H+ + Carboxybiotin-carboxyl-carrier protein  (cytosol)
   Genes: hpa:HPAG1_1022

74. Hydrogen selenide:NADP+ oxidoreductase (rxn06418_c), EC 1.8.1.2
   3 H2O + 3 NADPH + Selenide => 3 NADP + 10 H+ + Selenite  (cytosol)

75. Hydrogen-sulfide:ferredoxin oxidoreductase (rxn32294_c), EC 1.8.7.1
   7 H+ + Selenite + 6 Reducedferredoxin => 3 H2O + Selenide + 6 Oxidizedferredoxin  (cytosol)

Genes: nfl:COO91_09406, rhj:HZY79_12550, hpy:HP1583, dti:Desti_0042, hmc:HYPMC_1121, gao:A2G06_00385, spdr:G6053_08990, hmr:Hipma_0333, salq:SYNTR_2283, hpa:HPAG1_1282, hpa:HPAG1_0013, dat:HRM2_10850, kst:KSMBR1_2007, mgos:DIU38_022170, rbar:AWN76_001580, gim:F1728_07330, gst:HW35_16095, hpa:HPAG1_0858, hpa:HPAG1_0461, vbs:EGM51_15505, hpa:HPAG1_0535, hpa:HPAG1_0934, hpa:HPAG1_1056, hpa:HPAG1_1117, grl:LPB144_01320, atm:ANT_22050, vai:BU251_04515, hpa:HPAG1_1039, gbm:Gbem_1088, hpa:HPAG1_1033, ahu:A6A40_03165, pmob:HG718_01310, bra:BRADO1063, aol:S58_11700, hpa:HPAG1_1022, hpa:HPAG1_1302, mad:HP15_p187g91, heo:C694_03035, hpa:HPAG1_0569, hpa:HPAG1_0571, hpa:HPAG1_0570, bcoh:BC6307_16085, hpa:HPAG1_0757, smai:EXU30_06550, ebw:BWG_0239, hpa:HPAG1_0283, psf:PSE_3210, hpa:HPAG1_0296, vei:Veis_0353, pbq:C3V37_02295, hpa:HPAG1_0764, cma:Cmaq_1977, psf:PSE_0650, hpa:HPAG1_0087, hpa:HPAG1_0107, hpa:HPAG1_0189, psor:RSJ16_14500, hpa:HPAG1_0191